A KEGG organism pathway
Organism: Salmonella enterica subsp. enterica serovar Heidelberg B182 (Prokaryotes > Bacteria > Enterobacteria > Salmonella)
Projected from a reference pathway through KEGG orthologs, so not all of it need apply to this organism.

Reactions
- 5-Fluoromuconolactone => 2-Maleylacetate. 5-Fluoromuconolactone + H2O <=> 2-Maleylacetate + Hydrofluoric acid (R08120, EC 3.1.1.45). Catalysed by carboxymethylenebutenolidase: SU5_076.
- 4-Fluoromuconolactone => 2-Maleylacetate. 4-Fluoromuconolactone + H2O <=> 2-Maleylacetate + Hydrofluoric acid (R08121, EC 3.1.1.45). Catalysed by carboxymethylenebutenolidase: SU5_076.

This pathway is Fluorobenzoate degradation - Salmonella enterica subsp. enterica serovar Heidelberg B182.
KEGG pathway shb00364
Class: Metabolism > Xenobiotics biodegradation and metabolism
